PHAs Metabolism in an organism or community that the file does not name
Subsystem of GCF_020709235.1 (pascalaldo/bigg_models_data), a genome-scale metabolic model of an organism or community that the file does not name. It holds 4 reactions.
The model file names no subsystems; reactions are grouped by the subsystem or pathway that their identifiers have in BiGG, VMH, KEGG or MetaCyc, so a group may be only a fragment of its pathway.

1. R 3 Hydroxyacid Acyl CoA Synthetase  C101
   3 Hydroxy 4Z decenic acid + ATP + CoA -> 3 Hydroxy 4Z decenoyl CoA + AMP + Diphosphate  (cytosol)

2. 3 hydroxyacyl Coa dehydratase   R  3 hydroxy  4Z  decenyl CoA
   3 Hydroxy 4Z decenoyl CoA <-> 2 trans 4 cis decadienoyl CoA + H2O  (cytosol)

3. R  Hydroxyacyl CoANADP oxidoreductase
   3-Oxododecanoyl-CoA + H+ + NADPH <-> (R)-3-Hydroxydodecanoyl-CoA + NADP+  (cytosol)

4. R hydroxy acyl CoA thioesterase  C120
   (R)-3-Hydroxydodecanoyl-CoA + H2O -> 3 Hydroxydodecanoic acid + CoA + H+  (cytosol)